One subsystem of Hyphomicrobium-nitrativorans (paromita98/RECONSTRUCTION-OF-GENOME-SCALE-METABOLIC-MODEL), a genome-scale metabolic model of Hyphomicrobium nitrativorans: 47 reactions and 1 gene.

1. Butanoate:CoA ligase (AMP-forming), EC 6.2.1.3
   ATP + CoA + Butyrate → H+ + AMP + PPi + Butyryl-CoA  (cytosol)
   Genes: NC_022997_1_2398659_2400329

2. FACOAL140(ISO), EC 6.2.1.3
   ATP + CoA + fa1 → AMP + PPi + fa1coa  (cytosol)
   Genes: NC_022997_1_2398659_2400329

3. FACOAL150(anteiso), EC 6.2.1.3
   ATP + CoA + fa4 → AMP + PPi + fa4coa  (cytosol)
   Genes: NC_022997_1_2398659_2400329

4. FACOAL150(ISO), EC 6.2.1.3
   ATP + CoA + fa3 → AMP + PPi + fa3coa  (cytosol)
   Genes: NC_022997_1_2398659_2400329

5. FACOAL160(ISO), EC 6.2.1.3
   ATP + CoA + fa6 → AMP + PPi + fa6coa  (cytosol)
   Genes: NC_022997_1_2398659_2400329

6. FACOAL170(anteiso), EC 6.2.1.3
   ATP + CoA + fa12 → AMP + PPi + fa12coa  (cytosol)
   Genes: NC_022997_1_2398659_2400329

7. FACOAL170(ISO), EC 6.2.1.3
   ATP + CoA + fa11 → AMP + PPi + fa11coa  (cytosol)
   Genes: NC_022997_1_2398659_2400329

8. fatty-acid-CoA ligase (decanoate transport via vectoral Co-A coupling), EC 6.2.1.3
   ATP [cytosol] + CoA [cytosol] + H+ [extracellular space] + Decanoate [extracellular space] → 2 H+ [cytosol] + AMP [cytosol] + PPi [cytosol] + Decanoyl-CoA [cytosol]
   Genes: NC_022997_1_2398659_2400329

9. decanoyl-CoA hydrolase, EC 3.1.2.2
   H2O + Decanoyl-CoA → H+ + CoA + Decanoate  (cytosol)

10. fatty-acid--CoA ligase (decanoate), peroxisomal, EC 6.2.1.3
   ATP + CoA + Decanoate → H+ + AMP + PPi + Decanoyl-CoA  (cytosol)
   Genes: NC_022997_1_2398659_2400329

11. fatty-acid-CoA ligase (dodecanoate transport via vectoral Co-A coupling), EC 6.2.1.3
   ATP [cytosol] + CoA [cytosol] + H+ [extracellular space] + ddca [extracellular space] → 2 H+ [cytosol] + AMP [cytosol] + PPi [cytosol] + Lauroyl-CoA [cytosol]
   Genes: NC_022997_1_2398659_2400329

12. lauroyl-CoA hydrolase, EC 3.1.2.2
   H2O + Lauroyl-CoA → H+ + CoA + ddca  (cytosol)

13. acyl-coenzyme A ligase, EC 6.2.1.3
   ATP + CoA + ddca → H+ + AMP + PPi + Lauroyl-CoA  (cytosol)
   Genes: NC_022997_1_2398659_2400329

14. fatty-acid-CoA ligase (tetradecanoate transport via vectoral Co-A coupling), EC 6.2.1.3
   ATP [cytosol] + CoA [cytosol] + H+ [extracellular space] + Myristic acid [extracellular space] → 2 H+ [cytosol] + AMP [cytosol] + PPi [cytosol] + Myristoyl-CoA [cytosol]
   Genes: NC_022997_1_2398659_2400329

15. myristoyl-CoA hydrolase, EC 3.1.2.2
   H2O + Myristoyl-CoA → H+ + CoA + Myristic acid  (cytosol)

16. acyl-coenzyme A ligase, EC 6.2.1.3
   ATP + CoA + Myristic acid → H+ + AMP + PPi + Myristoyl-CoA  (cytosol)
   Genes: NC_022997_1_2398659_2400329

17. fatty-acid-CoA ligase (tetradecenoate transport via vectoral Co-A coupling), EC 6.2.1.3
   ATP [cytosol] + CoA [cytosol] + H+ [extracellular space] + tetradecenoate [extracellular space] → H+ [cytosol] + AMP [cytosol] + PPi [cytosol] + Tetradecenoyl-CoA [cytosol]
   Genes: NC_022997_1_2398659_2400329

18. fatty-acid-CoA ligase (hexadecanoate transport via vectoral Co-A coupling), EC 6.2.1.3
   ATP [cytosol] + CoA [cytosol] + H+ [extracellular space] + Palmitate [extracellular space] → 2 H+ [cytosol] + AMP [cytosol] + PPi [cytosol] + Palmitoyl-CoA [cytosol]
   Genes: NC_022997_1_2398659_2400329

19. Palmitoyl-CoA hydrolase, EC 3.1.2.2
   H2O + Palmitoyl-CoA → H+ + CoA + Palmitate  (cytosol)

20. Palmitate:CoA ligase (AMP-forming), EC 6.2.1.3
   ATP + CoA + Palmitate → H+ + AMP + PPi + Palmitoyl-CoA  (cytosol)
   Genes: NC_022997_1_2398659_2400329

21. fatty-acid-CoA ligase (hexadecenoate transport via vectoral Co-A coupling), EC 6.2.1.3
   ATP [cytosol] + CoA [cytosol] + H+ [extracellular space] + hexadecenoate [extracellular space] → H+ [cytosol] + AMP [cytosol] + PPi [cytosol] + Hexadecenoyl-CoA [cytosol]
   Genes: NC_022997_1_2398659_2400329

22. fatty-acid-CoA ligase (octadecanoate transport via vectoral Co-A coupling), EC 6.2.1.3
   ATP [cytosol] + CoA [cytosol] + H+ [extracellular space] + ocdca [extracellular space] → 2 H+ [cytosol] + AMP [cytosol] + PPi [cytosol] + strcoa [cytosol]
   Genes: NC_022997_1_2398659_2400329

23. Stearoyl-CoA hydrolase, EC 3.1.2.2
   H2O + strcoa → H+ + CoA + ocdca  (cytosol)

24. acyl-coenzyme A ligase, EC 6.2.1.3
   ATP + CoA + ocdca → H+ + AMP + PPi + strcoa  (cytosol)
   Genes: NC_022997_1_2398659_2400329

25. fatty-acid-CoA ligase (octadecenoate transport via vectoral Co-A coupling), EC 6.2.1.3
   ATP [cytosol] + CoA [cytosol] + H+ [extracellular space] + octadecenoate [extracellular space] → H+ [cytosol] + AMP [cytosol] + PPi [cytosol] + Octadecenoyl-CoA [cytosol]
   Genes: NC_022997_1_2398659_2400329

26. fatty-acid-CoA ligase (hexanoate transport via vectoral Co-A coupling), EC 6.2.1.3
   ATP [cytosol] + CoA [cytosol] + H+ [extracellular space] + Hexanoate [extracellular space] → 2 H+ [cytosol] + AMP [cytosol] + PPi [cytosol] + Hexanoyl-CoA [cytosol]
   Genes: NC_022997_1_2398659_2400329

27. fatty-acid-CoA ligase (octanoate transport via vectoral Co-A coupling), EC 6.2.1.3
   ATP [cytosol] + CoA [cytosol] + H+ [extracellular space] + octanoate [extracellular space] → 2 H+ [cytosol] + AMP [cytosol] + PPi [cytosol] + Octanoyl-CoA [cytosol]
   Genes: NC_022997_1_2398659_2400329

28. octanoyl-CoA ligase, EC 6.2.1.3
   ATP + CoA + octanoate → H+ + AMP + PPi + Octanoyl-CoA  (cytosol)
   Genes: NC_022997_1_2398659_2400329

29. fatty-acid--CoA ligase (octadecynoate), EC 6.2.1.3
   ATP + CoA + octadecynoate → AMP + PPi + Octadecynoyl-CoA  (cytosol)
   Genes: NC_022997_1_2398659_2400329

30. fatty-acid--CoA ligase (Iso-C16:1), EC 6.2.1.3
   ATP + CoA + Fatty acid (Iso-C16:1) ⇌ H+ + AMP + PPi + Iso-C16:1 CoA  (cytosol)
   Genes: NC_022997_1_2398659_2400329

31. fatty-acid--CoA ligase (anteiso-C17:1), EC 6.2.1.3
   ATP + CoA + Fatty acid (Anteiso-C17:1) ⇌ H+ + AMP + PPi + Anteiso-C17:1 CoA  (cytosol)
   Genes: NC_022997_1_2398659_2400329

32. fatty-acid--CoA ligase (Iso-C17:1), EC 6.2.1.3
   ATP + CoA + Fatty acid (Iso-C17:1) ⇌ H+ + AMP + PPi + Iso-C17:1 CoA  (cytosol)
   Genes: NC_022997_1_2398659_2400329

33. fatty-acid--CoA ligase (Iso-C14:0), EC 6.2.1.3
   ATP + CoA + fa1 → AMP + PPi + Iso-C14:0 CoA  (cytosol)
   Genes: NC_022997_1_2398659_2400329

34. fatty-acid--CoA ligase (anteiso-C15:0), EC 6.2.1.3
   ATP + CoA + fa4 → AMP + PPi + Anteiso-C15:0 CoA  (cytosol)
   Genes: NC_022997_1_2398659_2400329

35. fatty-acid--CoA ligase (Iso-C15:0), EC 6.2.1.3
   ATP + CoA + fa3 → AMP + PPi + Iso-C15:0 CoA  (cytosol)
   Genes: NC_022997_1_2398659_2400329

36. fatty-acid--CoA ligase (Iso-C16:0), EC 6.2.1.3
   ATP + CoA + fa6 → AMP + PPi + Iso-C16:0 CoA  (cytosol)
   Genes: NC_022997_1_2398659_2400329

37. fatty-acid--CoA ligase (Iso-C17:0), EC 6.2.1.3
   ATP + CoA + fa11 → AMP + PPi + Iso-C17:0 CoA  (cytosol)
   Genes: NC_022997_1_2398659_2400329

38. Icosanoyl-CoA hydrolase, EC 3.1.2.2
   H2O + Icosanoyl-CoA → 2 H+ + CoA + Arachidic acid  (cytosol)

39. Oleoyl-CoA hydrolase, EC 3.1.2.2
   H2O + Oleoyl-CoA → H+ + CoA + Oleate  (cytosol)

40. acyl coa transferase (c18:1(c9)), EC 6.2.1.3
   ATP + CoA + Oleate → H+ + AMP + PPi + cis-octadec-9-enoyl-coa  (cytosol)
   Genes: NC_022997_1_2398659_2400329

41. Linoleoyl-CoA hydrolase, EC 3.1.2.2
   H2O + Linoleoyl-CoA → 2 H+ + CoA + Linoleate  (cytosol)

42. rxn11713, EC 3.1.2.2
   H2O + alpha-Linolenoyl-CoA → 2 H+ + CoA + Linolenate  (cytosol)

43. rxn11714, EC 3.1.2.2
   H2O + (5Z,8Z,11Z,14Z,17Z)-Icosapentaenoyl-CoA → 2 H+ + CoA + Eicosapentaenoic acid  (cytosol)

44. rxn11715, EC 3.1.2.2
   H2O + (4Z,7Z,10Z,13Z,16Z,19Z)-Docosahexaenoyl-CoA → 2 H+ + CoA + Docosahexaenoic acid  (cytosol)

45. rxn11716, EC 3.1.2.2
   H2O + gamma-Linolenoyl-CoA → 2 H+ + CoA + Gamolenic acid  (cytosol)

46. rxn11717, EC 3.1.2.2
   H2O + 8,11,14-Icosatrienoyl-CoA → 2 H+ + CoA + 8,11,14-Icosatrienoate  (cytosol)

47. rxn11718, EC 3.1.2.2
   H2O + Arachidonyl-CoA → 2 H+ + CoA + Arachidonate  (cytosol)

Subsystem: sporopollenin precursors biosynthesis